One subsystem of L_lactis_fbc_delGLNS (behzadk/ParaGEM), a genome-scale metabolic model of an organism or community that the file does not name: 13 reactions and 9 genes.
The model file names no subsystems; reactions are grouped by the subsystem or pathway that their identifiers have in BiGG, VMH, KEGG or MetaCyc, so a group may be only a fragment of its pathway.

1. Tetrahydrodipicolinate acetyltransferase, EC 2.3.1.-, 2.3.1.89
   Acetyl-CoA + H2O + 2,3,4,5-Tetrahydrodipicolinate → Coenzyme A + N Acetyl L 2 amino 6 oxopimelate  (cytosol)
   Genes: AAK04379_1

2. Acetyl L L diaminopimelate aminotransferase
   L-Glutamate + N Acetyl L 2 amino 6 oxopimelate → 2-Oxoglutarate + N6 Acetyl LL 2 6 diaminopimelate  (cytosol)
   Genes: AAK04155_1

3. N6 acetyl LL 2 6 diaminoheptanedioate amidohydrolase
   H2O + N6 Acetyl LL 2 6 diaminopimelate ⇌ LL-2,6-Diaminoheptanedioate + Acetate  (cytosol)
   Genes: AAK04380_1

4. Dihydroxy acid dehydratase  2 3 dihydroxy 3 methylpentanoate
   (R)-2,3-Dihydroxy-3-methylpentanoate → H2O + R 2 Oxo 3 methylpentanoate  (cytosol)

5. Isoleucine dehydrogenase, EC 1.4.1.20, 1.4.1.9
   H2O + L-Isoleucine + Nicotinamide adenine dinucleotide ⇌ H+ + Nicotinamide adenine dinucleotide - reduced + Ammonium + R 2 Oxo 3 methylpentanoate  (cytosol)

6. Ornithine transacetylase, EC 2.3.1.35
   N2-Acetyl-L-ornithine + L-Glutamate ⇌ N-Acetyl-L-glutamate + L Ornithine  (cytosol)
   Genes: AAK04896_1

7. Phosphoribosyl AMP cyclohydrolase, EC 3.5.4.19
   H+ + H2O + 1-(5-Phosphoribosyl)-AMP → 1-(5-Phosphoribosyl)-5-[(5-phosphoribosylamino)methylideneamino]imidazole-4-carboxamide  (cytosol)
   Genes: AAK05313_1

8. O succinylhomoserine lyase  methanethiol, EC 4.2.99.9
   O-Succinyl-L-homoserine + Methanethiol → H+ + L-Methionine + Succinate  (cytosol)
   Genes: AAK06015_1

9. L methionine R oxide  H2O2
   Hydrogen peroxide + L-Methionine → H2O + L methionine R oxide  (cytosol)
   Genes: AAK04287_1

10. L methionine R oxide reductase  trdrd
   Reduced thioredoxin + L methionine R oxide → H2O + L-Methionine + Oxidized thioredoxin  (cytosol)
   Genes: AAK04287_1

11. L methionine S oxide reductase  H2O2
   Hydrogen peroxide + L-Methionine → H2O + L Methionine S oxide  (cytosol)
   Genes: AAK06104_1

12. L methionine S oxide reductase  trdrd, EC 1.8.4.13, 1.8.4.14
   Reduced thioredoxin + L Methionine S oxide → H2O + L-Methionine + Oxidized thioredoxin  (cytosol)
   Genes: AAK06104_1

13. Tryptophanase  L cysteine, EC 4.4.1.1, 4.4.1.28, 4.4.1.8
   L-Cysteine + H2O → H+ + Hydrogen sulfide + Ammonium + Pyruvate  (cytosol)
   Genes: AAK04879_1

Subsystem: Amino acids and related molecules